A KEGG organism pathway
Organism: Crassostrea virginica (eastern oyster) (Eukaryotes > Animals > other Protostomes > Mollusks)
Genes are placed on KEGG's reference pathway by orthology. The organism may not use every step.

## Reaction sequence 1
1. beta-D-Glucose 6-phosphate <=> D-Glucono-1,5-lactone 6-phosphate. beta-D-Glucose 6-phosphate + NADP+ <=> D-Glucono-1,5-lactone 6-phosphate + NADPH + H+ (R02736, EC 1.1.1.363, 1.1.1.49). Catalysed by glucose-6-phosphate 1-dehydrogenase: 111110098. Alternatively: beta-D-Glucose 6-phosphate + NAD+ <=> D-Glucono-1,5-lactone 6-phosphate + NADH + H+ (R10907, EC 1.1.1.363). Catalysed by glucose-6-phosphate 1-dehydrogenase: 111110098.
2. D-Glucono-1,5-lactone 6-phosphate <=> 6-Phospho-D-gluconate. D-Glucono-1,5-lactone 6-phosphate + H2O <=> 6-Phospho-D-gluconate (R02035, EC 3.1.1.31). Catalysed by 6-phosphogluconolactonase: 111123214.
3. 6-Phospho-D-gluconate <=> D-Ribulose 5-phosphate. 6-Phospho-D-gluconate + NADP+ <=> D-Ribulose 5-phosphate + CO2 + NADPH + H+ (R01528, EC 1.1.1.44). Catalysed by 6-phosphogluconate dehydrogenase: 111137005. Alternatively: 6-Phospho-D-gluconate + NAD+ <=> D-Ribulose 5-phosphate + CO2 + NADH + H+ (R10221, EC 1.1.1.343). Catalysed by 6-phosphogluconate dehydrogenase: 111137005.
4. D-Ribulose 5-phosphate <=> D-Xylulose 5-phosphate (R01529, EC 5.1.3.1). Catalysed by ribulose-phosphate 3-epimerase: 111120752.
5. From the product of step 3: D-Ribulose 5-phosphate <=> D-Ribose 5-phosphate. D-Ribose 5-phosphate <=> D-Ribulose 5-phosphate (R01056, EC 5.3.1.6). Catalysed by ribose 5-phosphate isomerase A: 111124565.
6. D-Ribose 5-phosphate + D-Xylulose 5-phosphate <=> Sedoheptulose 7-phosphate + D-Glyceraldehyde 3-phosphate. Sedoheptulose 7-phosphate + D-Glyceraldehyde 3-phosphate <=> D-Ribose 5-phosphate + D-Xylulose 5-phosphate (R01641, EC 2.2.1.1). Catalysed by transketolase: 111109650.
7. Sedoheptulose 7-phosphate + D-Glyceraldehyde 3-phosphate <=> D-Erythrose 4-phosphate + D-Fructose 6-phosphate (R08575, EC 2.2.1.2). Catalysed by transaldolase: 111105262, 111105573.
8. D-Erythrose 4-phosphate + D-Xylulose 5-phosphate <=> D-Fructose 6-phosphate + D-Glyceraldehyde 3-phosphate. D-Fructose 6-phosphate + D-Glyceraldehyde 3-phosphate <=> D-Erythrose 4-phosphate + D-Xylulose 5-phosphate (R01067, EC 2.2.1.1). Catalysed by transketolase: 111109650.
9. D-Fructose 6-phosphate <=> alpha-D-Glucose 6-phosphate. alpha-D-Glucose 6-phosphate <=> D-Fructose 6-phosphate (R13199, EC 5.3.1.9). Catalysed by glucose-6-phosphate isomerase: 111136543, 111137391.
10. alpha-D-Glucose 6-phosphate <=> beta-D-Glucose 6-phosphate (R02739, EC 5.1.3.15, 5.3.1.9). Catalysed by glucose-6-phosphate 1-epimerase: 111128311; glucose-6-phosphate isomerase: 111136543, 111137391.

## Reaction sequence 2 (genes listed for only part of it)
1. CO2 + D-Ribulose 1,5-bisphosphate <=> 3-Phospho-D-glycerate. Reaction R00024. No gene is listed for this step.
2. 3-Phospho-D-glycerate <=> 3-Phospho-D-glyceroyl phosphate. ATP + 3-Phospho-D-glycerate <=> ADP + 3-Phospho-D-glyceroyl phosphate (R01512, EC 2.7.2.3). Catalysed by phosphoglycerate kinase: 111111035, 111122808.
3. 3-Phospho-D-glyceroyl phosphate <=> D-Glyceraldehyde 3-phosphate. D-Glyceraldehyde 3-phosphate + Orthophosphate + NAD+ <=> 3-Phospho-D-glyceroyl phosphate + NADH + H+ (R01061, EC 1.2.1.12). Catalysed by glyceraldehyde 3-phosphate dehydrogenase (phosphorylating): 111099143.
4. D-Glyceraldehyde 3-phosphate <=> Glycerone phosphate (R01015, EC 5.3.1.1). Catalysed by triosephosphate isomerase (TIM): 111132917.
5. D-Glyceraldehyde 3-phosphate + Glycerone phosphate <=> D-Fructose 1,6-bisphosphate. D-Fructose 1,6-bisphosphate <=> Glycerone phosphate + D-Glyceraldehyde 3-phosphate (R01068, EC 4.1.2.13). Catalysed by fructose-bisphosphate aldolase, class I: 111135106, 111136940.
6. D-Fructose 1,6-bisphosphate <=> D-Fructose 6-phosphate. D-Fructose 1,6-bisphosphate + H2O <=> D-Fructose 6-phosphate + Orthophosphate (R00762, EC 3.1.3.11). Catalysed by fructose-1,6-bisphosphatase I: 111130977.
7. D-Fructose 6-phosphate + D-Glyceraldehyde 3-phosphate <=> D-Erythrose 4-phosphate + D-Xylulose 5-phosphate. Reaction R01067 (111109650), as in step 8 of reaction sequence 1.
8. D-Erythrose 4-phosphate + Glycerone phosphate <=> Sedoheptulose 1,7-bisphosphate. Sedoheptulose 1,7-bisphosphate <=> Glycerone phosphate + D-Erythrose 4-phosphate (R01829, EC 4.1.2.13). Catalysed by fructose-bisphosphate aldolase, class I: 111135106, 111136940.
9. From the product of step 7: D-Erythrose 4-phosphate + D-Fructose 6-phosphate <=> Sedoheptulose 7-phosphate + D-Glyceraldehyde 3-phosphate. Reaction R08575 (111105262, 111105573), as in step 7 of reaction sequence 1.
10. From the product of step 8: Sedoheptulose 1,7-bisphosphate <=> Sedoheptulose 7-phosphate. Reaction R01845. No gene is listed for this step.
11. Sedoheptulose 7-phosphate + D-Glyceraldehyde 3-phosphate <=> D-Ribose 5-phosphate + D-Xylulose 5-phosphate. Reaction R01641 (111109650), as in step 6 of reaction sequence 1.
12. D-Ribose 5-phosphate <=> D-Ribulose 5-phosphate. Reaction R01056 (111124565), as in step 5 of reaction sequence 1.
13. From the product of step 11: D-Xylulose 5-phosphate <=> D-Ribulose 5-phosphate. Reaction R01529 (111120752), as in step 4 of reaction sequence 1.
14. D-Ribulose 5-phosphate <=> D-Ribulose 1,5-bisphosphate. Reaction R01523. No gene is listed for this step.

## Further reactions
* Acetyl-CoA <=> Malonyl-CoA. ATP + Acetyl-CoA + HCO3- <=> ADP + Orthophosphate + Malonyl-CoA (R00742, EC 6.4.1.2). Catalysed by acetyl-CoA carboxylase / biotin carboxylase 1: 111099995, 111100523.
* 3-Hydroxypropionyl-CoA <=> Propenoyl-CoA. 3-Hydroxypropionyl-CoA <=> Propenoyl-CoA + H2O (R03045, EC 4.2.1.17). Catalysed by enoyl-CoA hydratase: 111120704; enoyl-CoA hydratase / 3-hydroxyacyl-CoA dehydrogenase / 3,2-trans-enoyl-CoA isomerase: 111115883.
* Propanoyl-CoA <=> (S)-Methylmalonyl-CoA. ATP + Propanoyl-CoA + HCO3- <=> ADP + Orthophosphate + (S)-Methylmalonyl-CoA (R01859, EC 6.4.1.3). Catalysed by propionyl-CoA carboxylase alpha subunit: 111100562; propionyl-CoA carboxylase beta subunit: 111134559.
* (S)-Methylmalonyl-CoA <=> (R)-Methylmalonyl-CoA. (R)-Methylmalonyl-CoA <=> (S)-Methylmalonyl-CoA (R02765, EC 5.1.99.1). Catalysed by methylmalonyl-CoA/ethylmalonyl-CoA epimerase: 111128123.
* (R)-Methylmalonyl-CoA <=> Succinyl-CoA (R00833, EC 5.4.99.2). Catalysed by methylmalonyl-CoA mutase: 111114899.
* Succinate <=> Fumarate. Quinone + Succinate <=> Hydroquinone + Fumarate (R02164, EC 1.3.5.1). Catalysed by succinate dehydrogenase (ubiquinone) flavoprotein subunit: 111100625, 111104247; succinate dehydrogenase (ubiquinone) iron-sulfur subunit: 111137688; succinate dehydrogenase (ubiquinone) cytochrome b560 subunit: 111127095; succinate dehydrogenase (ubiquinone) membrane anchor subunit: 111132318.
* Fumarate <=> (S)-Malate. (S)-Malate <=> Fumarate + H2O (R01082, EC 4.2.1.2). Catalysed by fumarate hydratase, class I: 111132960; fumarate hydratase, class II: 111130667.
* Crotonoyl-CoA <=> (S)-3-Hydroxybutanoyl-CoA. (S)-3-Hydroxybutanoyl-CoA <=> Crotonoyl-CoA + H2O (R03026, EC 4.2.1.17). Catalysed by enoyl-CoA hydratase: 111120704; enoyl-CoA hydratase / 3-hydroxyacyl-CoA dehydrogenase / 3,2-trans-enoyl-CoA isomerase: 111115883.
* (S)-3-Hydroxybutanoyl-CoA <=> Acetoacetyl-CoA. (S)-3-Hydroxybutanoyl-CoA + NAD+ <=> Acetoacetyl-CoA + NADH + H+ (R01975, EC 1.1.1.35). Catalysed by 3-hydroxyacyl-CoA dehydrogenase: 111118201, 111120712; enoyl-CoA hydratase / 3-hydroxyacyl-CoA dehydrogenase / 3,2-trans-enoyl-CoA isomerase: 111115883.
* Acetoacetyl-CoA <=> Acetyl-CoA. 2 Acetyl-CoA <=> CoA + Acetoacetyl-CoA (R00238, EC 2.3.1.9). Catalysed by acetyl-CoA C-acetyltransferase: 111104248, 111104702, 111105615.
* Pyruvate <=> Oxaloacetate. ATP + Pyruvate + HCO3- <=> ADP + Orthophosphate + Oxaloacetate (R00344, EC 6.4.1.1). Catalysed by pyruvate carboxylase: 111128687, 111128990.
* Oxaloacetate <=> (S)-Malate. (S)-Malate + NAD+ <=> Oxaloacetate + NADH + H+ (R00342, EC 1.1.1.37). Catalysed by malate dehydrogenase: 111129934; malate dehydrogenase: 111136621.
* 2-Oxoglutarate <=> Isocitrate. Isocitrate + NADP+ <=> 2-Oxoglutarate + CO2 + NADPH + H+ (R00267, EC 1.1.1.42). Catalysed by isocitrate dehydrogenase: 111101916, 111103250.
* Isocitrate <=> cis-Aconitate. Isocitrate <=> cis-Aconitate + H2O (R01900, EC 4.2.1.3). Catalysed by aconitate hydratase: 111117101, 111117164, 111117165, 111121719, 111121721.
* cis-Aconitate <=> Citrate. Citrate <=> cis-Aconitate + H2O (R01325, EC 4.2.1.3). Catalysed by aconitate hydratase: 111117101, 111117164, 111117165, 111121719, 111121721.
* Citrate <=> Acetyl-CoA. ATP + Citrate + CoA <=> ADP + Orthophosphate + Acetyl-CoA + Oxaloacetate (R00352, EC 2.3.3.8). Catalysed by ATP citrate (pro-S)-lyase: 111103886.
* (2S)-Ethylmalonyl-CoA <=> (2R)-Ethylmalonyl-CoA (R09979, EC 5.1.99.1). Catalysed by methylmalonyl-CoA/ethylmalonyl-CoA epimerase: 111128123.
* Oxaloacetate + Acetyl-CoA <=> Citrate. Citrate + CoA <=> Acetyl-CoA + H2O + Oxaloacetate (R00351, EC 2.3.3.1). Catalysed by citrate synthase: 111111213.
* Isocitrate <=> Oxalosuccinate. Isocitrate + NADP+ <=> Oxalosuccinate + NADPH + H+ (R01899, EC 1.1.1.42). Catalysed by isocitrate dehydrogenase: 111101916, 111103250.
* Oxalosuccinate <=> 2-Oxoglutarate. Oxalosuccinate <=> 2-Oxoglutarate + CO2 (R00268, EC 1.1.1.42). Catalysed by isocitrate dehydrogenase: 111101916, 111103250.
* 2-Oxoglutarate <=> L-Glutamate. L-Glutamate + NADP+ + H2O <=> 2-Oxoglutarate + Ammonia + NADPH + H+ (R00248, EC 1.4.1.3). Catalysed by glutamate dehydrogenase (NAD(P)+): 111119107.
* Glutaryl-CoA <=> Crotonoyl-CoA. Glutaryl-CoA + Electron-transferring flavoprotein <=> Crotonoyl-CoA + Reduced electron-transferring flavoprotein + CO2 (R02488, EC 1.3.8.6). Catalysed by glutaryl-CoA dehydrogenase: 111121380.
* L-2-Aminoadipate <=> 2-Oxoadipate. L-2-Aminoadipate + 2-Oxoglutarate <=> 2-Oxoadipate + L-Glutamate (R01939, EC 2.6.1.39). Catalysed by kynurenine/2-aminoadipate aminotransferase: 111121530, 111121858, 111128099, 111128100.
* Glycine <=> L-Serine. 5,10-Methylenetetrahydrofolate + Glycine + H2O <=> Tetrahydrofolate + L-Serine (R00945, EC 2.1.2.1). Catalysed by glycine hydroxymethyltransferase: 111114229, 111121920, 111122125.
* L-Serine <=> Hydroxypyruvate. L-Serine + Glyoxylate <=> Hydroxypyruvate + Glycine (R00588, EC 2.6.1.45). Catalysed by alanine-glyoxylate transaminase / serine-glyoxylate transaminase / serine-pyruvate transaminase: 111137062.
* Hydroxypyruvate <=> D-Glycerate. D-Glycerate + NAD+ <=> Hydroxypyruvate + NADH + H+ (R01388, EC 1.1.1.81). Catalysed by glyoxylate/hydroxypyruvate reductase: 111125218, 111125858, 111132145, 111133131, 111137432.
* D-Glycerate <=> 2-Phospho-D-glycerate. D-Glycerate + ATP <=> 2-Phospho-D-glycerate + ADP (R08572, EC 2.7.1.165). Catalysed by glycerate 2-kinase: 111108492.
* 5-Carboxy-2-pentenoyl-CoA <=> (3S)-3-Hydroxyadipyl-CoA. 5-Carboxy-2-pentenoyl-CoA + H2O <=> (3S)-3-Hydroxyadipyl-CoA (R06942, EC 4.2.1.17). Catalysed by enoyl-CoA hydratase: 111120704; enoyl-CoA hydratase / 3-hydroxyacyl-CoA dehydrogenase / 3,2-trans-enoyl-CoA isomerase: 111115883.
* (3S)-3-Hydroxyadipyl-CoA <=> 3-Oxoadipyl-CoA. (3S)-3-Hydroxyadipyl-CoA + NAD+ <=> 3-Oxoadipyl-CoA + NADH + H+ (R06941, EC 1.1.1.35). Catalysed by 3-hydroxyacyl-CoA dehydrogenase: 111118201, 111120712; enoyl-CoA hydratase / 3-hydroxyacyl-CoA dehydrogenase / 3,2-trans-enoyl-CoA isomerase: 111115883.
* Oxaloacetate <=> L-Aspartate. L-Aspartate + 2-Oxoglutarate <=> Oxaloacetate + L-Glutamate (R00355, EC 2.6.1.1). Catalysed by aspartate aminotransferase, cytoplasmic: 111134810; aspartate aminotransferase, mitochondrial: 111137596.
* Pyruvate <=> L-Alanine. L-Alanine + 2-Oxoglutarate <=> Pyruvate + L-Glutamate (R00258, EC 2.6.1.2). Catalysed by alanine transaminase: 111107912, 111138184.
* Acetate <=> Acetyl-CoA. ATP + Acetate + CoA <=> AMP + Diphosphate + Acetyl-CoA (R00235, EC 6.2.1.1). Catalysed by acetyl-CoA synthetase: 111119284, 111130103, 111130514.
* Formate + Tetrahydrofolate <=> 10-Formyltetrahydrofolate. Tetrahydrofolate + Formate + ATP <=> ADP + Orthophosphate + 10-Formyltetrahydrofolate (R00943, EC 6.3.4.3). Catalysed by methylenetetrahydrofolate dehydrogenase (NADP+) / methenyltetrahydrofolate cyclohydrolase / formyltetrahydrofolate synthetase: 111128337.
* 10-Formyltetrahydrofolate <=> 5,10-Methenyltetrahydrofolate. 5,10-Methenyltetrahydrofolate + H2O <=> 10-Formyltetrahydrofolate + H+ (R01655, EC 3.5.4.9). Catalysed by methylenetetrahydrofolate dehydrogenase (NADP+) / methenyltetrahydrofolate cyclohydrolase / formyltetrahydrofolate synthetase: 111128337.
* 5,10-Methenyltetrahydrofolate <=> 5,10-Methylenetetrahydrofolate. 5,10-Methylenetetrahydrofolate + NADP+ <=> 5,10-Methenyltetrahydrofolate + NADPH (R01220, EC 1.5.1.5). Catalysed by methylenetetrahydrofolate dehydrogenase (NADP+) / methenyltetrahydrofolate cyclohydrolase / formyltetrahydrofolate synthetase: 111128337.
* (2R)-3-Sulfolactate <=> 3-Sulfopyruvate. (2R)-3-Sulfolactate + NAD+ <=> 3-Sulfopyruvate + NADH + H+ (R07136, EC 1.1.1.37). Catalysed by malate dehydrogenase: 111129934; malate dehydrogenase: 111136621.
* 3-Oxopropanoate <=> Acetyl-CoA. 3-Oxopropanoate + CoA + NAD+ <=> Acetyl-CoA + CO2 + NADH + H+ (R00705, EC 1.2.1.18, 1.2.1.27). Catalysed by malonate-semialdehyde dehydrogenase (acetylating) / methylmalonate-semialdehyde dehydrogenase: 111129161.
* 3-Oxopropanoate <=> Acetyl-CoA. 3-Oxopropanoate + CoA + NADP+ <=> Acetyl-CoA + CO2 + NADPH + H+ (R00706, EC 1.2.1.18). Catalysed by malonate-semialdehyde dehydrogenase (acetylating) / methylmalonate-semialdehyde dehydrogenase: 111129161.
* Glycerone <=> Glycerone phosphate. ATP + Glycerone <=> ADP + Glycerone phosphate (R01011, EC 2.7.1.29). Catalysed by triose/dihydroxyacetone kinase / FAD-AMP lyase (cyclizing): 111131560, 111131656.
* D-Fructose 6-phosphate <=> D-Fructose 1,6-bisphosphate. ATP + D-Fructose 6-phosphate <=> ADP + D-Fructose 1,6-bisphosphate (R00756, EC 2.7.1.11). Catalysed by 6-phosphofructokinase 1: 111124867.
* (S)-Malate <=> Pyruvate + CO2. (S)-Malate + NADP+ <=> Pyruvate + CO2 + NADPH + H+ (R00216, EC 1.1.1.40). Catalysed by malate dehydrogenase (oxaloacetate-decarboxylating)(NADP+): 111102444, 111102676, 111103557.
* Sulfate <=> Adenylyl sulfate. ATP + Sulfate <=> Diphosphate + Adenylyl sulfate (R00529, EC 2.7.7.4). Catalysed by 3'-phosphoadenosine 5'-phosphosulfate synthase: 111119949, 111119950.
* Adenylyl sulfate <=> 3'-Phosphoadenylyl sulfate. ATP + Adenylyl sulfate <=> ADP + 3'-Phosphoadenylyl sulfate (R00509, EC 2.7.1.25). Catalysed by 3'-phosphoadenosine 5'-phosphosulfate synthase: 111119949, 111119950.
* Sulfite <=> Hydrogen sulfide. Hydrogen sulfide + 3 NADP+ + 3 H2O <=> Sulfite + 3 NADPH + 3 H+ (R00858, EC 1.8.1.2). Catalysed by sulfite reductase (NADPH) flavoprotein alpha-component: 111099152, 111132495.
* Acetaldehyde <=> Acetate. Acetaldehyde + NAD+ + H2O <=> Acetate + NADH + H+ (R00710, EC 1.2.1.3). Catalysed by aldehyde dehydrogenase (NAD+): 111103451, 111103498, 111130419; aldehyde dehydrogenase family 9 member A1: 111112920, 111115614; aldehyde dehydrogenase family 7 member A1: 111130726, 111131063.
* Acetaldehyde <=> Acetate. Acetaldehyde + NADP+ + H2O <=> Acetate + NADPH + H+ (R00711, EC 1.2.1.5). Catalysed by aldehyde dehydrogenase (NAD(P)+): 111134997.
* Glycolate <=> Glyoxylate. Glycolate + NADP+ <=> Glyoxylate + NADPH + H+ (R00465, EC 1.1.1.79). Catalysed by glyoxylate/hydroxypyruvate reductase: 111125218, 111125858, 111132145, 111133131, 111137432.
* Succinate <=> Succinyl-CoA. ITP + Succinate + CoA <=> IDP + Orthophosphate + Succinyl-CoA (R00727, EC 6.2.1.4). Catalysed by succinyl-CoA synthetase alpha subunit: 111101152; succinyl-CoA synthetase beta subunit: 111101642, 111105866, 111105925.
* Fumarate + Acetoacetate <=> 4-Fumarylacetoacetate. Acetoacetate + Fumarate <=> 4-Fumarylacetoacetate + H2O (R01364, EC 3.7.1.2). Catalysed by fumarylacetoacetase: 111115927.
* Pyruvate <=> Phosphoenolpyruvate. ATP + Pyruvate <=> ADP + Phosphoenolpyruvate (R00200, EC 2.7.1.40). Catalysed by pyruvate kinase: 111116965, 111138044.
* Phosphoenolpyruvate <=> 3-Phosphonopyruvate (R00661, EC 5.4.2.9). Catalysed by phosphoenolpyruvate phosphomutase: 111099182.
* Pyruvate <=> Acetyl-CoA. Pyruvate + CoA + NAD+ <=> Acetyl-CoA + CO2 + NADH + H+ (R00209, EC 1.2.1.104). Catalysed by pyruvate dehydrogenase E1 component subunit alpha: 111099657; pyruvate dehydrogenase E1 component subunit beta: 111107273; dihydrolipoyl dehydrogenase: 111108359, 111109254; pyruvate dehydrogenase E2 component (dihydrolipoyllysine-residue acetyltransferase): 111127323.
* Succinate semialdehyde <=> Succinate. Succinate semialdehyde + NAD+ + H2O <=> Succinate + NADH + H+ (R00713, EC 1.2.1.24). Catalysed by succinate-semialdehyde dehydrogenase: 111109592.
* Oxaloacetate <=> Phosphoenolpyruvate. GTP + Oxaloacetate <=> GDP + Phosphoenolpyruvate + CO2 (R00431, EC 4.1.1.32). Catalysed by phosphoenolpyruvate carboxykinase (GTP): 111134713, 111135400.
* Oxaloacetate <=> Phosphoenolpyruvate. ITP + Oxaloacetate <=> IDP + Phosphoenolpyruvate + CO2 (R00726, EC 4.1.1.32). Catalysed by phosphoenolpyruvate carboxykinase (GTP): 111134713, 111135400.
* L-Glutamate <=> L-Glutamine. 2 L-Glutamate + NAD+ <=> L-Glutamine + 2-Oxoglutarate + NADH + H+ (R00093, EC 1.4.1.14). Catalysed by glutamate synthase (NADH): 111100398, 111100399.
* L-Glutamate <=> 2-Oxoglutarate. L-Glutamate + NAD+ + H2O <=> 2-Oxoglutarate + Ammonia + NADH + H+ (R00243, EC 1.4.1.3). Catalysed by glutamate dehydrogenase (NAD(P)+): 111119107.
* 2-Oxoglutarate <=> Succinyl-CoA. 2-Oxoglutarate + CoA + NAD+ <=> Succinyl-CoA + CO2 + NADH + H+ (R08549, EC 1.2.1.105). Catalysed by 2-oxoglutarate dehydrogenase E1 component: 111118600; dihydrolipoyl dehydrogenase: 111108359, 111109254; 2-oxoglutarate dehydrogenase E2 component (dihydrolipoamide succinyltransferase): 111131212.
* L-Glutamate <=> 4-Aminobutanoate. L-Glutamate <=> 4-Aminobutanoate + CO2 (R00261, EC 4.1.1.15). Catalysed by glutamate decarboxylase: 111122875.
* 4-Aminobutanoate <=> Succinate semialdehyde. 4-Aminobutanoate + 2-Oxoglutarate <=> Succinate semialdehyde + L-Glutamate (R01648, EC 2.6.1.19). Catalysed by 4-aminobutyrate aminotransferase / (S)-3-amino-2-methylpropionate transaminase: 111106568, 111109618, 111119686.
* L-Glutamate <=> L-Glutamyl-tRNA(Glu). tRNA(Glu) + L-Glutamate + ATP <=> L-Glutamyl-tRNA(Glu) + Diphosphate + AMP (R05578, EC 6.1.1.17). Catalysed by glutamyl-tRNA synthetase: 111099857; bifunctional glutamyl/prolyl-tRNA synthetase: 111130105, 111130240.
* 5-Aminolevulinate <=> Porphobilinogen. 2 5-Aminolevulinate <=> Porphobilinogen + 2 H2O (R00036, EC 4.2.1.24). Catalysed by porphobilinogen synthase: 111126053.
* Porphobilinogen <=> Hydroxymethylbilane. 4 Porphobilinogen + H2O <=> Hydroxymethylbilane + 4 Ammonia (R00084, EC 2.5.1.61). Catalysed by hydroxymethylbilane synthase: 111116164, 111126157.
* Hydroxymethylbilane <=> Uroporphyrinogen III. Hydroxymethylbilane <=> Uroporphyrinogen III + H2O (R03165, EC 4.2.1.75). Catalysed by uroporphyrinogen-III synthase: 111135676.
* Isocitrate <=> 2-Oxoglutarate. Isocitrate + NAD+ <=> 2-Oxoglutarate + CO2 + NADH + H+ (R00709, EC 1.1.1.41). Catalysed by isocitrate dehydrogenase (NAD+): 111109973, 111110280, 111123350, 111125610, 111128143, 111131515.
* 3-Phospho-D-glycerate <=> 3-Phosphonooxypyruvate. 3-Phospho-D-glycerate + NAD+ <=> 3-Phosphonooxypyruvate + NADH + H+ (R01513, EC 1.1.1.95). Catalysed by D-3-phosphoglycerate dehydrogenase / 2-oxoglutarate reductase: 111111318, 111114474.
* D-Ribose 5-phosphate <=> 5-Phospho-alpha-D-ribose 1-diphosphate. ATP + D-Ribose 5-phosphate <=> AMP + 5-Phospho-alpha-D-ribose 1-diphosphate (R01049, EC 2.7.6.1). Catalysed by ribose-phosphate pyrophosphokinase: 111123753.
* L-Pipecolate <=> (S)-2,3,4,5-Tetrahydropyridine-2-carboxylate. L-Pipecolate + Oxygen <=> (S)-2,3,4,5-Tetrahydropyridine-2-carboxylate + Hydrogen peroxide (R02204, EC 1.5.3.7). Catalysed by sarcosine oxidase / L-pipecolate oxidase: 111107606, 111128625, 111130119.
* L-2-Aminoadipate 6-semialdehyde <=> L-2-Aminoadipate. L-2-Aminoadipate 6-semialdehyde + NAD+ + H2O <=> L-2-Aminoadipate + NADH + H+ (R03102, EC 1.2.1.31). Catalysed by aldehyde dehydrogenase family 7 member A1: 111130726, 111131063.
* L-2-Aminoadipate 6-semialdehyde <=> L-2-Aminoadipate. L-2-Aminoadipate 6-semialdehyde + NADP+ + H2O <=> L-2-Aminoadipate + NADPH + H+ (R03103, EC 1.2.1.31). Catalysed by aldehyde dehydrogenase family 7 member A1: 111130726, 111131063.
* Hydrogen sulfide + O-Acetyl-L-serine <=> Acetate + L-Cysteine. O-Acetyl-L-serine + Hydrogen sulfide <=> L-Cysteine + Acetate (R00897, EC 2.5.1.47). Catalysed by cysteine synthase: 111129350.
* L-Serine <=> 5,10-Methylenetetrahydromethanopterin. L-Serine + 5,6,7,8-Tetrahydromethanopterin <=> 5,10-Methylenetetrahydromethanopterin + Glycine + H2O (R09099, EC 2.1.2.1). Catalysed by glycine hydroxymethyltransferase: 111114229, 111121920, 111122125.
* 2-Phospho-D-glycerate <=> 3-Phospho-D-glycerate (R01518, EC 5.4.2.11). Catalysed by 2,3-bisphosphoglycerate-dependent phosphoglycerate mutase: 111100351.
* alpha-D-Glucose 6-phosphate <=> beta-D-Fructose 6-phosphate (R02740, EC 5.3.1.9). Catalysed by glucose-6-phosphate isomerase: 111136543, 111137391.
* 4-Maleylacetoacetate <=> 4-Fumarylacetoacetate (R03181, EC 5.2.1.2). Catalysed by maleylacetoacetate isomerase: 111129959, 111129960.
* 3-Fumarylpyruvate <=> Fumarate + Pyruvate. 3-Fumarylpyruvate + H2O <=> Fumarate + Pyruvate (R01085, EC 3.7.1.5). Catalysed by acylpyruvate hydrolase: 111100973, 111129423, 111136850.
* S-(Hydroxymethyl)glutathione <=> S-Formylglutathione. S-(Hydroxymethyl)glutathione + NAD+ <=> S-Formylglutathione + NADH + H+ (R06983, EC 1.1.1.284). Catalysed by S-(hydroxymethyl)glutathione dehydrogenase / alcohol dehydrogenase: 111118136, 111119958.
* S-Formylglutathione <=> Formate. S-Formylglutathione + H2O <=> Formate + Glutathione (R00527, EC 3.1.2.12). Catalysed by S-formylglutathione hydrolase: 111136681.
* 5-Methyltetrahydrofolate <=> 5,10-Methylenetetrahydrofolate. 5-Methyltetrahydrofolate + NADP+ <=> 5,10-Methylenetetrahydrofolate + NADPH + H+ (R01224, EC 1.5.1.53). Catalysed by methylenetetrahydrofolate reductase (NADPH): 111138100.
* D-Gluconic acid <=> 6-Phospho-D-gluconate. ATP + D-Gluconic acid <=> ADP + 6-Phospho-D-gluconate (R01737, EC 2.7.1.12). Catalysed by gluconokinase: 111128802, 111129363.
* Xanthine <=> Urate. Xanthine + NAD+ + H2O <=> Urate + NADH + H+ (R02103, EC 1.17.1.4). Catalysed by xanthine dehydrogenase/oxidase: 111105600, 111107393, 111108476, 111129061, 111131269, 111136587.
* Urate <=> 5-Hydroxyisourate. Urate + Oxygen + H2O <=> 5-Hydroxyisourate + Hydrogen peroxide (R02106, EC 1.7.3.3). Catalysed by urate oxidase: 111123729.
* 5-Hydroxyisourate <=> 5-Hydroxy-2-oxo-4-ureido-2,5-dihydro-1H-imidazole-5-carboxylate. 5-Hydroxyisourate + H2O <=> 5-Hydroxy-2-oxo-4-ureido-2,5-dihydro-1H-imidazole-5-carboxylate (R06601, EC 3.5.2.17). Catalysed by 5-hydroxyisourate hydrolase: 111124868.
* (S)-Allantoin <=> Allantoate. (S)-Allantoin + H2O <=> Allantoate (R02425, EC 3.5.2.5). Catalysed by allantoinase: 111135359.
* Allantoate <=> (S)-Ureidoglycolate + Urea. Allantoate + H2O <=> (S)-Ureidoglycolate + Urea (R02422, EC 3.5.3.4). Catalysed by allantoicase: 111137012.
* Ammonia <=> L-Glutamine. ATP + L-Glutamate + Ammonia <=> ADP + Orthophosphate + L-Glutamine (R00253, EC 6.3.1.2). Catalysed by glutamine synthetase: 111102529, 111104822, 111123928, 111123929, 111126492, 111126809, 111134252.
* 1,3,7-Trimethyluric acid <=> 3,6,8-Trimethylallantoin. 1,3,7-Trimethyluric acid + Oxygen + 2 H2O <=> 3,6,8-Trimethylallantoin + CO2 + Hydrogen peroxide (R07981, EC 1.7.3.3). Catalysed by urate oxidase: 111123729.
* Acrylic acid <=> Acrylamide. Acrylic acid + Ammonia <=> Acrylamide + H2O (R05551, EC 3.5.1.4). Catalysed by amidase: 111105884, 111106747, 111106780, 111106781, 111106782, 111106783, 111108286, 111108373.
* 3'-Phosphoadenylyl sulfate <=> Adenylyl sulfate. 3'-Phosphoadenylyl sulfate + H2O <=> Adenylyl sulfate + Orthophosphate (R00508, EC 3.1.3.7). Catalysed by 3'(2'), 5'-bisphosphate nucleotidase: 111128712; Golgi-resident PAP phosphatase: 111118897, 111118981.
* Sulfite <=> Sulfate. Sulfite + Oxygen + H2O <=> Sulfate + Hydrogen peroxide (R00533, EC 1.8.3.1). Catalysed by sulfite oxidase: 111126384.
* Hydrogen sulfide <=> S-Sulfanylglutathione. Hydrogen sulfide + Glutathione + Quinone <=> S-Sulfanylglutathione + Hydroquinone (R11929, EC 1.8.5.8). Catalysed by eukaryotic sulfide quinone oxidoreductase: 111117314.
* S-Sulfanylglutathione <=> Sulfite. S-Sulfanylglutathione + Oxygen + H2O <=> Glutathione + Sulfite (R08678, EC 1.13.11.18). Catalysed by sulfur dioxygenase: 111122501.
* Methanethiol <=> Hydrogen sulfide. Methanethiol + Oxygen + H2O <=> Hydrogen sulfide + Formaldehyde + Hydrogen peroxide (R01851, EC 1.8.3.4). Catalysed by methanethiol oxidase: 111100638.
* Thiosulfate <=> Sulfite. Thiosulfate + Cyanide ion <=> Sulfite + Thiocyanate (R01931, EC 2.8.1.1). Catalysed by thiosulfate/3-mercaptopyruvate sulfurtransferase: 111118153, 111118224, 111137690.
* D-Glucose 1-phosphate <=> UDP-glucose. UTP + D-Glucose 1-phosphate <=> Diphosphate + UDP-glucose (R00289, EC 2.7.7.9). Catalysed by UTP--glucose-1-phosphate uridylyltransferase: 111130500.
* UDP-glucose <=> UDP-glucuronate. UDP-glucose + H2O + 2 NAD+ <=> UDP-glucuronate + 2 NADH + 2 H+ (R00286, EC 1.1.1.22). Catalysed by UDPglucose 6-dehydrogenase: 111124535, 111124599.
* O-Phospho-L-serine <=> L-Serine. O-Phospho-L-serine + H2O <=> L-Serine + Orthophosphate (R00582, EC 3.1.3.3). Catalysed by phosphoserine phosphatase: 111106299.
* Ethanol <=> Acetaldehyde. Ethanol + NAD+ <=> Acetaldehyde + NADH + H+ (R00754, EC 1.1.1.1). Catalysed by S-(hydroxymethyl)glutathione dehydrogenase / alcohol dehydrogenase: 111118136, 111119958.
* D-Fructose <=> D-Fructose 1-phosphate. ATP + D-Fructose <=> ADP + D-Fructose 1-phosphate (R00866, EC 2.7.1.3). Catalysed by ketohexokinase: 111136353, 111137741.
* D-Fructose 1-phosphate <=> Glycerone phosphate. D-Fructose 1-phosphate <=> Glycerone phosphate + D-Glyceraldehyde (R02568, EC 4.1.2.13). Catalysed by fructose-bisphosphate aldolase, class I: 111135106, 111136940.
* alpha-D-Glucose <=> beta-D-Glucose (R01602, EC 5.1.3.3). Catalysed by aldose 1-epimerase: 111128136, 111129194, 111131530, 111131531, 111135159.
* D-Glucono-1,5-lactone <=> D-Gluconic acid. D-Glucono-1,5-lactone + H2O <=> D-Gluconic acid (R01519, EC 3.1.1.17). Catalysed by gluconolactonase: 111120853, 111121418, 111121420.
* beta-D-Glucose <=> beta-D-Glucose 6-phosphate. ATP + beta-D-Glucose <=> ADP + beta-D-Glucose 6-phosphate (R01600, EC 2.7.1.1). Catalysed by hexokinase: 111099882, 111100475, 111135700.
* beta-D-Glucose <=> beta-D-Glucose 6-phosphate. beta-D-Glucose + ADP <=> beta-D-Glucose 6-phosphate + AMP (R09086, EC 2.7.1.147). Catalysed by ADP-dependent glucokinase: 111127779, 111129670, 111130458.
* alpha-D-Glucose <=> alpha-D-Glucose 6-phosphate. ATP + alpha-D-Glucose <=> ADP + alpha-D-Glucose 6-phosphate (R01786, EC 2.7.1.1). Catalysed by hexokinase: 111099882, 111100475, 111135700.
* alpha-D-Glucose <=> alpha-D-Glucose 6-phosphate. alpha-D-Glucose + ADP <=> alpha-D-Glucose 6-phosphate + AMP (R09085, EC 2.7.1.147). Catalysed by ADP-dependent glucokinase: 111127779, 111129670, 111130458.
* D-Glucose 1-phosphate <=> alpha-D-Glucose 6-phosphate (R00959, EC 5.4.2.2). Catalysed by phosphoglucomutase: 111118006; phosphoglucomutase / phosphopentomutase: 111125502.
* Butanoyl-CoA <=> Crotonoyl-CoA. Butanoyl-CoA + FAD <=> FADH2 + Crotonoyl-CoA (R01175, EC 1.3.8.1). Catalysed by butyryl-CoA dehydrogenase: 111134458, 111134506.
* myo-Inositol <=> 2,4,6/3,5-Pentahydroxycyclohexanone. myo-Inositol + NAD+ <=> 2,4,6/3,5-Pentahydroxycyclohexanone + NADH + H+ (R01183, EC 1.1.1.18). Catalysed by myo-inositol 2-dehydrogenase / D-chiro-inositol 1-dehydrogenase: 111101268.
* Benzoyl phosphate <=> Benzoate. Benzoyl phosphate + H2O <=> Benzoate + Orthophosphate (R01421, EC 3.6.1.7). Catalysed by acylphosphatase: 111128695, 111129260.
* Pyridoxamine <=> Pyridoxal. Pyridoxamine + H2O + Oxygen <=> Pyridoxal + Ammonia + Hydrogen peroxide (R01710, EC 1.4.3.5). Catalysed by pyridoxamine 5'-phosphate oxidase: 111114596.
* Pyridoxine <=> Pyridoxal. Pyridoxine + Oxygen <=> Pyridoxal + Hydrogen peroxide (R01711, EC 1.4.3.5). Catalysed by pyridoxamine 5'-phosphate oxidase: 111114596.
* L-Rhamnonate <=> 2-Dehydro-3-deoxy-L-rhamnonate. L-Rhamnonate <=> 2-Dehydro-3-deoxy-L-rhamnonate + H2O (R03774, EC 4.2.1.90). Catalysed by L-rhamnonate dehydratase: 111119078, 111119251.
* epsilon-Caprolactone <=> 6-Hydroxyhexanoic acid. epsilon-Caprolactone + H2O <=> 6-Hydroxyhexanoic acid (R03751, EC 3.1.1.17). Catalysed by gluconolactonase: 111120853, 111121418, 111121420.
* meso-2,6-Diaminoheptanedioate <=> L-Lysine. meso-2,6-Diaminoheptanedioate <=> L-Lysine + CO2 (R00451, EC 4.1.1.20). Catalysed by diaminopimelate decarboxylase: 111130098.
* 3-Hydroxy-3-(4-methylpent-3-en-1-yl)glutaryl-CoA <=> 7-Methyl-3-oxo-6-octenoyl-CoA. 3-Hydroxy-3-(4-methylpent-3-en-1-yl)glutaryl-CoA <=> 7-Methyl-3-oxo-6-octenoyl-CoA + Acetate (R08090, EC 4.1.3.4). Catalysed by hydroxymethylglutaryl-CoA lyase: 111116092.
* 3-Hydroxy-5-methylhex-4-enoyl-CoA <=> 5-Methyl-3-oxo-4-hexenoyl-CoA. 3-Hydroxy-5-methylhex-4-enoyl-CoA + NAD+ <=> 5-Methyl-3-oxo-4-hexenoyl-CoA + NADH + H+ (R08094, EC 1.1.1.35). Catalysed by 3-hydroxyacyl-CoA dehydrogenase: 111118201, 111120712.
* O-Phospho-L-serine <=> 3-Phosphonooxypyruvate. O-Phospho-L-serine + 2-Oxoglutarate <=> 3-Phosphonooxypyruvate + L-Glutamate (R04173, EC 2.6.1.52). Catalysed by phosphoserine aminotransferase: 111115125, 111116065.
* Chloroacetaldehyde <=> Chloroacetic acid. Chloroacetaldehyde + NAD+ + H2O <=> Chloroacetic acid + NADH + H+ (R05286, EC 1.2.1.3). Catalysed by aldehyde dehydrogenase (NAD+): 111103451, 111103498, 111130419.
* trans-3-Chloro-2-propene-1-ol <=> trans-3-Chloroallyl aldehyde. trans-3-Chloro-2-propene-1-ol + NAD+ <=> trans-3-Chloroallyl aldehyde + NADH + H+ (R05233, EC 1.1.1.1). Catalysed by S-(hydroxymethyl)glutathione dehydrogenase / alcohol dehydrogenase: 111118136, 111119958.
* trans-3-Chloroallyl aldehyde <=> trans-3-Chloroacrylic acid. trans-3-Chloroallyl aldehyde + H2O <=> trans-3-Chloroacrylic acid + 2 H+ (R05237, EC 1.2.1.3). Catalysed by aldehyde dehydrogenase (NAD+): 111103451, 111103498, 111130419.
* cis-3-Chloro-2-propene-1-ol <=> cis-3-Chloroallyl aldehyde. cis-3-Chloro-2-propene-1-ol + NAD+ <=> cis-3-Chloroallyl aldehyde + NADH + H+ (R05234, EC 1.1.1.1). Catalysed by S-(hydroxymethyl)glutathione dehydrogenase / alcohol dehydrogenase: 111118136, 111119958.
* cis-3-Chloroallyl aldehyde <=> cis-3-Chloroacrylic acid. cis-3-Chloroallyl aldehyde + H2O <=> cis-3-Chloroacrylic acid + 2 H+ (R05238, EC 1.2.1.3). Catalysed by aldehyde dehydrogenase (NAD+): 111103451, 111103498, 111130419.
* Phenylacetaldehyde <=> Phenylacetic acid. Phenylacetaldehyde + NAD+ + H2O <=> Phenylacetic acid + NADH + H+ (R02536, EC 1.2.1.5). Catalysed by aldehyde dehydrogenase (NAD(P)+): 111134997.
* Phenylacetaldehyde <=> Phenylacetic acid. Phenylacetaldehyde + NADP+ + H2O <=> Phenylacetic acid + NADPH + H+ (R02537, EC 1.2.1.5). Catalysed by aldehyde dehydrogenase (NAD(P)+): 111134997.
* 1-Hydroxymethylnaphthalene <=> 1-Naphthaldehyde. 1-Hydroxymethylnaphthalene + NAD+ <=> 1-Naphthaldehyde + NADH + H+ (R06917, EC 1.1.1.1). Catalysed by S-(hydroxymethyl)glutathione dehydrogenase / alcohol dehydrogenase: 111118136, 111119958.
* (2-Naphthyl)methanol <=> 2-Naphthaldehyde. (2-Naphthyl)methanol + NAD+ <=> 2-Naphthaldehyde + NADH + H+ (R06927, EC 1.1.1.1). Catalysed by S-(hydroxymethyl)glutathione dehydrogenase / alcohol dehydrogenase: 111118136, 111119958.
* 2-Phenylacetamide <=> Phenylacetic acid. 2-Phenylacetamide + H2O <=> Phenylacetic acid + Ammonia (R02540, EC 3.5.1.4). Catalysed by amidase: 111105884, 111106747, 111106780, 111106781, 111106782, 111106783, 111108286, 111108373.
* Benzamide <=> Benzoate. Benzamide + H2O <=> Benzoate + Ammonia (R05590, EC 3.5.1.4). Catalysed by amidase: 111105884, 111106747, 111106780, 111106781, 111106782, 111106783, 111108286, 111108373.
* L-Fucose <=> L-Fucono-1,5-lactone. L-Fucose + NAD+ <=> L-Fucono-1,5-lactone + NADH + H+ (R08926, EC 1.1.1.122). Catalysed by D-threo-aldose 1-dehydrogenase: 111120051.
* L-Fuconate <=> 2-Dehydro-3-deoxy-L-fuconate. L-Fuconate <=> 2-Dehydro-3-deoxy-L-fuconate + H2O (R03688, EC 4.2.1.68). Catalysed by L-fuconate dehydratase: 111122412.
* 1D-chiro-Inositol <=> 1-Keto-D-chiro-inositol. 1D-chiro-Inositol + NAD+ <=> 1-Keto-D-chiro-inositol + NADH + H+ (R09951, EC 1.1.1.369). Catalysed by myo-inositol 2-dehydrogenase / D-chiro-inositol 1-dehydrogenase: 111101268.

## Other genes on the map
* 111128323: alpha-methylacyl-CoA racemase-like [K01796; EC 5.1.99.4]
* 111099221: fucose mutarotase-like [K02431; EC 5.1.3.29]
* 111124639: pyruvate dehydrogenase protein X component, mitochondrial-like [K13997]

The pathway described above: Microbial metabolism in diverse environments - Crassostrea virginica (eastern oyster)
KEGG pathway cvn01120
Class: Pathway map

## Modules complete in this genome
* Pentose phosphate pathway (Pentose phosphate cycle) (M00004)
* Pentose phosphate pathway, oxidative phase, glucose-6P => ribulose-5P (M00006)
* Pentose phosphate pathway, non-oxidative phase, fructose-6P => ribose-5P (M00007)
